One subsystem of miBC2022_Adlercreutzia_agrestimuris_DSM109821-draft (thh32/MiMiC2), a genome-scale metabolic model of an organism or community that the file does not name: 4 reactions and 4 genes.

reaction | equation | compartment | EC | gene rule | PMID
L-Leucine:2-oxoglutarate aminotransferase | 2-Oxoglutarate + L-Leucine ⇌ L-Glutamate + 4MOP | cytosol | 2.6.1.6, 2.6.1.42 | NODE_1_length_816679_cov_539.332728_704456_703284 or NODE_1_length_816679_cov_539.332728_630055_631233 | -
L-Valine:2-oxoglutarate aminotransferase | 2-Oxoglutarate + L-Valine ⇌ L-Glutamate + 3-Methyl-2-oxobutanoate | cytosol | 2.6.1.6, 2.6.1.42 | NODE_1_length_816679_cov_539.332728_704456_703284 or NODE_1_length_816679_cov_539.332728_630055_631233 | -
L-Isoleucine:2-oxoglutarate aminotransferase | 2-Oxoglutarate + L-Isoleucine ⇌ L-Glutamate + 3MOP | cytosol | 2.6.1.6, 2.6.1.42 | NODE_1_length_816679_cov_539.332728_704456_703284 or NODE_1_length_816679_cov_539.332728_630055_631233 | -
3-Methylcrotonoyl-CoA:carbon-dioxide ligase (ADP-forming) | ATP + H2CO3 + Dimethylacryloyl-CoA → H+ + ADP + Phosphate + 3-Methylglutaconyl-CoA | cytosol | 6.4.1.4 | NODE_1_length_816679_cov_539.332728_279639_280976 or NODE_2_length_567955_cov_523.335866_93301_94650 | -

Genes: NODE_1_length_816679_cov_539.332728_704456_703284, NODE_1_length_816679_cov_539.332728_630055_631233, NODE_1_length_816679_cov_539.332728_279639_280976, NODE_2_length_567955_cov_523.335866_93301_94650

Subsystem: L-leucine degradation I